Psychrobacter_sp_S10_bc08_testmultiplegenomes (TheMEMOLab/SalmonMicrobialGenomeAtlas_SMGA): ROS detoxification
Organism: an organism or community that the file does not name
3 reactions and 5 genes.

1. Superoxide Dismutase, EC 1.15.1.1
   2 proton + 2 superoxide -> Hydrogen peroxide + O2  (cytosol)
   Genes: Psychrobacter_sp._S10_bc08__testmultiplegenomes.RAST.CDS.1459 or Psychrobacter_sp._S10_bc08__testmultiplegenomes.RAST.CDS.1085

2. hydrogen peroxide reductase (thioredoxin), EC 1.11.1.15, 1.11.1.16
   Hydrogen peroxide + Reduced thioredoxin -> 2 Water + Oxidized thioredoxin  (cytosol)
   Genes: Psychrobacter_sp._S10_bc08__testmultiplegenomes.RAST.CDS.1813

3. Hydrogen-Peroxide:Hydrogen-Peroxide Oxidoreductase Ec:1.11.1.6
   2 Hydrogen peroxide -> 2 Water + O2  (cytosol)
   Genes: Psychrobacter_sp._S10_bc08__testmultiplegenomes.RAST.CDS.2516 or Psychrobacter_sp._S10_bc08__testmultiplegenomes.RAST.CDS.86